S-Adenosyl-L-Methionine Biosynthesis (SMP0429472)

Organism: Desulfovibrio piger ATCC 29098
Category: Metabolite Pathway / Metabolic
Propagated by homology from SMP0000857

Description:
S-adenosyl-L-methionine biosynthesis(SAM) is synthesized in the cytosol of the cell from L-methionine and ATP. This reaction is catalyzed by methionine adenosyltransferase. L methione is taken up from the environment through a complex reaction coupled transport and then proceeds too synthesize the s adenosylmethionine through a adenosylmethionine synthase. S-adenosylmethionine then interacts with a hydrogen ion through an adenosylmethionine decarboxylase resulting in a carbon dioxide and a S-adenosyl 3-methioninamine. This compound interacts with a putrescine through a spermidine synthase resulting in a spermidine, a hydrogen ion and a S-methyl-5'-thioadenosine. The latter compound is degraded by interacting with a water molecule through a 5' methylthioadenosine nucleosidase resulting in an adenine and a S-methylthioribose which is then release into the environment